De Novo Triacylglycerol Biosynthesis TG(20:0/22:5(4Z,7Z,10Z,13Z,16Z)/22:1(13Z)) (PW135428)

Organism: Mus musculus
Category: Metabolic
Propagated by homology from PW020201

Description
A triglyceride (TG, triacylglycerol, TAG, or triacylglyceride) is an ester derived from glycerol and three fatty acids. Triglycerides are the main constituents of body fat in humans and other animals, as well as vegetable fat. They are also present in the blood to enable the bidirectional transference of adipose fat and blood glucose from the liver, and are a major component of human skin oils. (Wikipedia) De novo biosynthesis of triglycerides is also known as the phosphatidic acid pathway, and it is mainly associated with the liver and adipose tissue. All membrane-localized enzymes are coloured dark green in the image. First, dihydroxyacetone phosphate (or glycerone phosphate) from glycolysis is used by the cytosolic enzyme glycerol-3-phosphate dehydrogenase [NAD(+)] to synthesize sn-glycerol 3-phosphate. Second, the mitochondrial outer membrane enzyme glycerol-3-phosphate acyltransferase esterifies an acyl-group to the sn-1 position of sn-glycerol 3-phosphate to form 1-acyl-sn-glycerol 3-phosphate (lysophosphatidic acid or LPA). The next three steps are localized to the endoplasmic reticulum membrane. The enzyme 1-acyl-sn-glycerol-3-phosphate acyltransferase converts LPA into phosphatidic acid (1,2-diacyl-sn-glycerol 3-phosphate) by esterifying an acyl-group to the sn-2 position of the glycerol backbone. Next, magnesium-dependent phosphatidate phosphatase catalyzes the conversion of phosphatidic acid into diacylglycerol. Last, the enzyme diacylglycerol O-acyltransferase synthesizes triacylglycerol from diacylglycerol and a fatty acyl-CoA.

Proteins
Glycerol-3-phosphate dehydrogenase [NAD(+)], cytoplasmic (Gpd1, P13707)

Metabolites
Coenzyme A; DG(20:0/22:5(4Z,7Z,10Z,13Z,16Z)/0:0); Dihydroxyacetone phosphate; Eicosanoyl-CoA; Erucoyl-CoA; Glycerol 3-phosphate; Hydrogen Ion; LysoPA(20:0/0:0); NAD; NADH; Osbondoyl-CoA; PA(20:0/22:5(4Z,7Z,10Z,13Z,16Z)); Phosphate; TG(20:0/22:5(4Z,7Z,10Z,13Z,16Z)/22:1(13Z)); Water

Reactions among these elements
1. Dihydroxyacetone phosphate + NADH => Glycerol 3-phosphate + NAD; enzyme: Glycerol-3-phosphate dehydrogenase [NAD(+)], cytoplasmic (Gpd1)
2. Eicosanoyl-CoA + Glycerol 3-phosphate => Coenzyme A + LysoPA(20:0/0:0); enzyme: Glycerol-3-phosphate acyltransferase (Gpam)
3. LysoPA(20:0/0:0) + Osbondoyl-CoA => Coenzyme A + PA(20:0/22:5(4Z,7Z,10Z,13Z,16Z)); enzyme: 1-Acyl-sn-glycerol-3-phosphate acyltransferase (Agpat2)
4. PA(20:0/22:5(4Z,7Z,10Z,13Z,16Z)) + Water => DG(20:0/22:5(4Z,7Z,10Z,13Z,16Z)/0:0) + Phosphate; enzyme: Phosphatidate phosphatase (Lpin1)
5. DG(20:0/22:5(4Z,7Z,10Z,13Z,16Z)/0:0) + Erucoyl-CoA => TG(20:0/22:5(4Z,7Z,10Z,13Z,16Z)/22:1(13Z)) + Coenzyme A; enzyme: Diacylglycerol O-acyltransferase